MetaCyc:NAD salvage pathway V (PNC V cycle) in an organism or community that the file does not name
Subsystem of Model Exported from COBRA Toolbox (emilpaulitz/PCM), a genome-scale metabolic model of an organism or community that the file does not name. It holds 4 reactions.

- H2O, water + H+, proton + Nicotinamide => Ammonia + Nicotinate in the chloroplast. nicotinamide amidohydrolase (EC 3.5.1.19), no gene assigned. Evidence and GPR from Uniprot or BRENDA
- H2O, water + Adenosine 5-triphosphate + 5-Phosphoribosyl 1-pyrophosphate + Nicotinate => Adenosine 5-diphosphate + Orthophosphate + Diphosphate, Pyrophosphate + H+, proton + Nicotinic acid ribonucleotide in the chloroplast. 5-phospho-alpha-D-ribose 1-diphosphate:nicotinate ligase (ADP, diphosphate-forming) (EC 6.3.4.21), no gene assigned. Evidence and GPR from Uniprot or BRENDA
- Adenosine 5-triphosphate + H+, proton + Nicotinic acid ribonucleotide => Diphosphate, Pyrophosphate + Deamino-NAD+ in the chloroplast. ATP:nicotinamide-nucleotide adenylyltransferase (EC 2.7.7.1, 2.7.7.18), no gene assigned. Evidence and GPR from Uniprot or BRENDA
- H2O, water + Adenosine 5-triphosphate + Glutamine + Deamino-NAD+ => NAD+ + Diphosphate, Pyrophosphate + Adenosine 5-monophosphate + Glutamate + H+, proton in the chloroplast. deamido-NAD+:L-glutamine amido-ligase (AMP-forming) (EC 6.3.5.1), no gene assigned. Evidence and GPR from Uniprot or BRENDA